One subsystem of filtered-Reactions.tbl (DriesClose/Validation-PaRMMoSaHN), a genome-scale metabolic model of an organism or community that the file does not name: 4 reactions and 2 genes.

1. D-fructose-1,6-bisphosphate D-glyceraldehyde-3-phosphate-lyase (glycerone-phosphate-forming), EC 4.1.2.13, 4.1.2.7
   D-fructose-1,6-bisphosphate <=> Glycerone-phosphate + Glyceraldehyde3-phosphate  (cytosol)
   Genes: OCPOBL_10280 or OCPOBL_11125

2. Sedoheptulose 1,7-bisphosphate D-glyceraldehyde-3-phosphate-lyase, EC 4.1.2.13, 4.1.2.7
   Sedoheptulose 1,7-bisphosphate <=> Glycerone-phosphate + D-Erythrose4-phosphate  (cytosol)
   Genes: OCPOBL_10280 or OCPOBL_11125

3. D-Fructose 1-phosphate D-glyceraldehyde-3-phosphate-lyase, EC 4.1.2.13, 4.1.2.7
   D-fructose-1-phosphate <=> Glycerone-phosphate + D-Glyceraldehyde  (cytosol)
   Genes: OCPOBL_10280 or OCPOBL_11125

4. beta-D-fructose-1,6-bisphosphate D-glyceraldehyde-3-phosphate-lyase (glycerone-phosphate-forming), EC 4.1.2.13, 4.1.2.7
   1,6-di-O-phosphonato-beta-D-fructofuranose <=> Glycerone-phosphate + Glyceraldehyde3-phosphate  (cytosol)
   Genes: OCPOBL_10280 or OCPOBL_11125

Genes: OCPOBL_10280, OCPOBL_11125

Subsystem: sedoheptulose bisphosphate bypass